One subsystem of MGYG000309618.gff (ParkinsonLab/ChickenGIT_modeling), a genome-scale metabolic model of an organism or community that the file does not name: 3 reactions and 2 genes.

reaction | equation | compartment | EC | gene rule | PMID
acetyl-CoA:phosphate acetyltransferase | Phosphate + Acetyl-CoA <=> CoA + Acetylphosphate | cytosol | 2.3.1.8 | MGYG000309618_21_15661_16635 | -
ATP:acetate phosphotransferase | ATP + Acetate <=> ADP + Acetylphosphate | cytosol | 2.7.2.1 | MGYG000309618_21_16668_17849 | -
pyruvate ferredoxin oxidoreductase | H+ + Acetyl-CoA + CO2 + 2 Reducedferredoxin <=> Pyruvate + CoA + 2 Oxidizedferredoxin | cytosol | 1.2.7.1 | - | -

Genes: MGYG000309618_21_15661_16635, MGYG000309618_21_16668_17849

Subsystem: lactate fermentation to acetate, CO2 and hydrogen (Desulfovibrionales)